One subsystem of blankName (SysBioChalmers/Yarrowia_Multifactor), a genome-scale metabolic model of Yarrowia lipolytica CLIB122: 24 reactions and 13 genes.

- (2R,3S)-3-isopropylmalate <=> H2O + 2-isopropylmaleic acid in the cytoplasm. 3-isopropylmalate dehydratase, encoded by YALI0B01364g.
- H2O + 2-isopropylmaleic acid <=> 2-isopropylmalate in the cytoplasm. 2-isopropylmalate hydratase, encoded by YALI0B01364g.
- (2R,3S)-3-isopropylmalate + NAD => H+_p+1 + (2S)-2-isopropyl-3-oxosuccinate + NADH in the cytoplasm. 3-isopropylmalate dehydrogenase, encoded by YALI0C00407g.
- H+_p+1 + (2S)-2-isopropyl-3-oxosuccinate => 4-methyl-2-oxopentanoate + CO2 in the cytoplasm. 2-oxo-4-methyl-3-carboxypentanoate decarboxylation, encoded by YALI0D01265g. Closed in the default model.
- 2-oxoglutarate + L-leucine <=> L-glutamate + 4-methyl-2-oxopentanoate in the cytoplasm. leucine transaminase, encoded by YALI0D01265g. Closed in the default model.
- 2-oxoglutarate + L-isoleucine <=> L-glutamate + (S)-3-methyl-2-oxopentanoate in the cytoplasm. isoleucine transaminase, encoded by YALI0D01265g. Closed in the default model.
- 2-oxoglutarate + L-valine <=> L-glutamate + 3-methyl-2-oxobutanoate in the cytoplasm. valine transaminase, encoded by YALI0D01265g. Closed in the default model.
- H2O + 3-methyl-2-oxobutanoate + acetyl-CoA => H+_p+1 + 2-isopropylmalate + CoA in the cytoplasm. 2-isopropylmalate synthase, encoded by YALI0B07447g.
- (R)-2,3-dihydroxy-3-methylbutanoate => H2O + 3-methyl-2-oxobutanoate in the mitochondrion. dihydroxy-acid dehydratase (2,3-dihydroxy-3-methylbutanoate), encoded by YALI0C23408g.
- H2O + 3-methyl-2-oxobutanoate + acetyl-CoA => H+_p+1 + 2-isopropylmalate + CoA in the mitochondrion. 2-isopropylmalate synthase, encoded by YALI0B07447g.
- pyruvate + H+_p+1 + 2-oxobutanoate => (S)-2-acetyl-2-hydroxybutanoate + CO2 in the mitochondrion. 2-aceto-2-hydroxybutanoate synthase, encoded by YALI0C00253g or (YALI0C09636g and YALI0C00253g).
- H+_p+1 + (S)-2-acetyl-2-hydroxybutanoate + NADPH => NADP(+) + (2R,3R)-2,3-dihydroxy-3-methylpentanoate in the mitochondrion. ketol-acid reductoisomerase (2-aceto-2-hydroxybutanoate), encoded by YALI0D03135g.
- (2R,3R)-2,3-dihydroxy-3-methylpentanoate => H2O + (S)-3-methyl-2-oxopentanoate in the mitochondrion. dihydroxy-acid dehydratase (2,3-dihydroxy-3-methylpentanoate), encoded by YALI0C23408g.
- 2-oxoglutarate + L-isoleucine <=> L-glutamate + (S)-3-methyl-2-oxopentanoate in the mitochondrion. isoleucine transaminase, encoded by YALI0D01265g.
- 2-oxoglutarate + L-leucine <=> L-glutamate + 4-methyl-2-oxopentanoate in the mitochondrion. leucine transaminase, encoded by YALI0D01265g.
- 2-oxoglutarate + L-valine <=> L-glutamate + 3-methyl-2-oxobutanoate in the mitochondrion. valine transaminase, mitochondiral, encoded by YALI0D01265g.
- H+_p+1 + (2S)-2-isopropyl-3-oxosuccinate => CO2 + 4-methyl-2-oxopentanoate in the mitochondrion. 2-oxo-4-methyl-3-carboxypentanoate decarboxylation, encoded by YALI0D01265g.
- 2 pyruvate + H+_p+1 => CO2 + 2-acetyllactic acid in the mitochondrion. acetolactate synthase, encoded by YALI0C00253g or (YALI0C09636g and YALI0C00253g).
- ATP + L-isoleucine + tRNA(Ile) => AMP + diphosphate + Ile-tRNA(Ile)_C21H32N6O11PR(C5H8O6PR)n in the cytoplasm. isoleucyl-tRNA synthetase, encoded by YALI0A00264g.
- ATP + L-isoleucine + tRNA(Ile), mitchondrial => AMP + diphosphate + Ile-tRNA(Ile)_C21H32N6O11PR(C5H8O6PR)n in the mitochondrion. isoleucyl-tRNA synthetase, encoded by YALI0C10780g.
- ATP + L-leucine + tRNA(Leu) => AMP + diphosphate + Leu-tRNA(Leu)_C21H32N6O11PR(C5H8O6PR)n in the cytoplasm. leucyl-tRNA synthetase, encoded by YALI0E24607g.
- ATP + L-leucine + tRNA(Leu), mitchondrial => AMP + diphosphate + Leu-tRNA(Leu)_C21H32N6O11PR(C5H8O6PR)n in the mitochondrion. leucyl-tRNA synthetase, encoded by YALI0F02299g.
- ATP + L-valine + tRNA(Val) => AMP + diphosphate + Val-tRNA(Val)_C20H30N6O11PR(C5H8O6PR)n in the cytoplasm. valyl-tRNA synthetase, encoded by YALI0F20218g.
- ATP + L-valine + tRNA(Val), mitchondrial => AMP + diphosphate + Val-tRNA(Val)_C20H30N6O11PR(C5H8O6PR)n in the mitochondrion. valyl-tRNA synthetase, encoded by YALI0F20218g.

Genes: YALI0C00253g, YALI0C09636g, YALI0B01364g, YALI0B07447g, YALI0D01265g, YALI0C00407g, YALI0C23408g, YALI0A00264g, YALI0C10780g, YALI0D03135g, YALI0E24607g, YALI0F02299g, YALI0F20218g

Subsystem: Valine, leucine and isoleucine biosynthesis